One subsystem of Roseibacterium-elongatum (paromita98/RECONSTRUCTION-OF-GENOME-SCALE-METABOLIC-MODEL), a genome-scale metabolic model of Roseicyclus elongatus: 34 reactions and 2 genes.

- H+ + Pyruvate + TPP => CO2 + 2-Hydroxyethyl-ThPP in the cytosol. pyruvate:thiamin diphosphate acetaldehydetransferase (decarboxylating) (EC 2.2.1.6, 4.1.3.18), encoded by NZ_CP004372_1_2994603_2996321.
- ATP + CoA + Butyrate => PPi + H+ + AMP + Butyryl-CoA in the cytosol. Butanoate:CoA ligase (AMP-forming) (EC 6.2.1.3), encoded by NZ_CP004372_1_176448_174988.
- ATP + CoA + Palmitate => PPi + H+ + AMP + Palmitoyl-CoA in the cytosol. Palmitate:CoA ligase (AMP-forming) (EC 6.2.1.3), encoded by NZ_CP004372_1_176448_174988.
- ATP + CoA + fa1 => PPi + AMP + fa1coa in the cytosol. FACOAL140(ISO) (EC 6.2.1.3), encoded by NZ_CP004372_1_176448_174988.
- ATP + CoA + fa4 => PPi + AMP + fa4coa in the cytosol. FACOAL150(anteiso) (EC 6.2.1.3), encoded by NZ_CP004372_1_176448_174988.
- ATP + CoA + fa3 => PPi + AMP + fa3coa in the cytosol. FACOAL150(ISO) (EC 6.2.1.3), encoded by NZ_CP004372_1_176448_174988.
- ATP + CoA + fa6 => PPi + AMP + fa6coa in the cytosol. FACOAL160(ISO) (EC 6.2.1.3), encoded by NZ_CP004372_1_176448_174988.
- ATP + CoA + fa12 => PPi + AMP + fa12coa in the cytosol. FACOAL170(anteiso) (EC 6.2.1.3), encoded by NZ_CP004372_1_176448_174988.
- ATP + CoA + fa11 => PPi + AMP + fa11coa in the cytosol. FACOAL170(ISO) (EC 6.2.1.3), encoded by NZ_CP004372_1_176448_174988.
- ATP + CoA + Myristic acid => PPi + H+ + AMP + Myristoyl-CoA in the cytosol. acyl-coenzyme A ligase (EC 6.2.1.3), encoded by NZ_CP004372_1_176448_174988.
- ATP [cytosol] + CoA [cytosol] + H+ [extracellular space] + Decanoate [extracellular space] => PPi [cytosol] + 2 H+ [cytosol] + AMP [cytosol] + Decanoyl-CoA [cytosol]. fatty-acid-CoA ligase (decanoate transport via vectoral Co-A coupling) (EC 6.2.1.3), encoded by NZ_CP004372_1_176448_174988.
- ATP [cytosol] + CoA [cytosol] + H+ [extracellular space] + ddca [extracellular space] => PPi [cytosol] + 2 H+ [cytosol] + AMP [cytosol] + Lauroyl-CoA [cytosol]. fatty-acid-CoA ligase (dodecanoate transport via vectoral Co-A coupling) (EC 6.2.1.3), encoded by NZ_CP004372_1_176448_174988.
- ATP [cytosol] + CoA [cytosol] + H+ [extracellular space] + Myristic acid [extracellular space] => PPi [cytosol] + 2 H+ [cytosol] + AMP [cytosol] + Myristoyl-CoA [cytosol]. fatty-acid-CoA ligase (tetradecanoate transport via vectoral Co-A coupling) (EC 6.2.1.3), encoded by NZ_CP004372_1_176448_174988.
- ATP [cytosol] + CoA [cytosol] + H+ [extracellular space] + tetradecenoate [extracellular space] => PPi [cytosol] + H+ [cytosol] + AMP [cytosol] + Tetradecenoyl-CoA [cytosol]. fatty-acid-CoA ligase (tetradecenoate transport via vectoral Co-A coupling) (EC 6.2.1.3), encoded by NZ_CP004372_1_176448_174988.
- ATP [cytosol] + CoA [cytosol] + H+ [extracellular space] + Palmitate [extracellular space] => PPi [cytosol] + 2 H+ [cytosol] + AMP [cytosol] + Palmitoyl-CoA [cytosol]. fatty-acid-CoA ligase (hexadecanoate transport via vectoral Co-A coupling) (EC 6.2.1.3), encoded by NZ_CP004372_1_176448_174988.
- ATP [cytosol] + CoA [cytosol] + H+ [extracellular space] + hexadecenoate [extracellular space] => PPi [cytosol] + H+ [cytosol] + AMP [cytosol] + Hexadecenoyl-CoA [cytosol]. fatty-acid-CoA ligase (hexadecenoate transport via vectoral Co-A coupling) (EC 6.2.1.3), encoded by NZ_CP004372_1_176448_174988.
- ATP [cytosol] + CoA [cytosol] + H+ [extracellular space] + ocdca [extracellular space] => PPi [cytosol] + 2 H+ [cytosol] + AMP [cytosol] + strcoa [cytosol]. fatty-acid-CoA ligase (octadecanoate transport via vectoral Co-A coupling) (EC 6.2.1.3), encoded by NZ_CP004372_1_176448_174988.
- ATP [cytosol] + CoA [cytosol] + H+ [extracellular space] + octadecenoate [extracellular space] => PPi [cytosol] + H+ [cytosol] + AMP [cytosol] + Octadecenoyl-CoA [cytosol]. fatty-acid-CoA ligase (octadecenoate transport via vectoral Co-A coupling) (EC 6.2.1.3), encoded by NZ_CP004372_1_176448_174988.
- ATP [cytosol] + CoA [cytosol] + H+ [extracellular space] + Hexanoate [extracellular space] => PPi [cytosol] + 2 H+ [cytosol] + AMP [cytosol] + Hexanoyl-CoA [cytosol]. fatty-acid-CoA ligase (hexanoate transport via vectoral Co-A coupling) (EC 6.2.1.3), encoded by NZ_CP004372_1_176448_174988.
- ATP [cytosol] + CoA [cytosol] + H+ [extracellular space] + octanoate [extracellular space] => PPi [cytosol] + 2 H+ [cytosol] + AMP [cytosol] + Octanoyl-CoA [cytosol]. fatty-acid-CoA ligase (octanoate transport via vectoral Co-A coupling) (EC 6.2.1.3), encoded by NZ_CP004372_1_176448_174988.
- ATP + CoA + octanoate => PPi + H+ + AMP + Octanoyl-CoA in the cytosol. octanoyl-CoA ligase (EC 6.2.1.3), encoded by NZ_CP004372_1_176448_174988.
- ATP + CoA + octadecynoate => PPi + AMP + Octadecynoyl-CoA in the cytosol. fatty-acid--CoA ligase (octadecynoate) (EC 6.2.1.3), encoded by NZ_CP004372_1_176448_174988.
- ATP + CoA + ocdca => PPi + H+ + AMP + strcoa in the cytosol. acyl-coenzyme A ligase (EC 6.2.1.3), encoded by NZ_CP004372_1_176448_174988.
- ATP + CoA + ddca => PPi + H+ + AMP + Lauroyl-CoA in the cytosol. acyl-coenzyme A ligase (EC 6.2.1.3), encoded by NZ_CP004372_1_176448_174988.
- ATP + CoA + Decanoate => PPi + H+ + AMP + Decanoyl-CoA in the cytosol. fatty-acid--CoA ligase (decanoate), peroxisomal (EC 6.2.1.3), encoded by NZ_CP004372_1_176448_174988.
- ATP + CoA + Fatty acid (Iso-C16:1) <=> PPi + H+ + AMP + Iso-C16:1 CoA in the cytosol. fatty-acid--CoA ligase (Iso-C16:1) (EC 6.2.1.3), encoded by NZ_CP004372_1_176448_174988.
- ATP + CoA + Fatty acid (Anteiso-C17:1) <=> PPi + H+ + AMP + Anteiso-C17:1 CoA in the cytosol. fatty-acid--CoA ligase (anteiso-C17:1) (EC 6.2.1.3), encoded by NZ_CP004372_1_176448_174988.
- ATP + CoA + Fatty acid (Iso-C17:1) <=> PPi + H+ + AMP + Iso-C17:1 CoA in the cytosol. fatty-acid--CoA ligase (Iso-C17:1) (EC 6.2.1.3), encoded by NZ_CP004372_1_176448_174988.
- ATP + CoA + fa1 => PPi + AMP + Iso-C14:0 CoA in the cytosol. fatty-acid--CoA ligase (Iso-C14:0) (EC 6.2.1.3), encoded by NZ_CP004372_1_176448_174988.
- ATP + CoA + fa4 => PPi + AMP + Anteiso-C15:0 CoA in the cytosol. fatty-acid--CoA ligase (anteiso-C15:0) (EC 6.2.1.3), encoded by NZ_CP004372_1_176448_174988.
- ATP + CoA + fa3 => PPi + AMP + Iso-C15:0 CoA in the cytosol. fatty-acid--CoA ligase (Iso-C15:0) (EC 6.2.1.3), encoded by NZ_CP004372_1_176448_174988.
- ATP + CoA + fa6 => PPi + AMP + Iso-C16:0 CoA in the cytosol. fatty-acid--CoA ligase (Iso-C16:0) (EC 6.2.1.3), encoded by NZ_CP004372_1_176448_174988.
- ATP + CoA + fa11 => PPi + AMP + Iso-C17:0 CoA in the cytosol. fatty-acid--CoA ligase (Iso-C17:0) (EC 6.2.1.3), encoded by NZ_CP004372_1_176448_174988.
- ATP + CoA + Oleate => PPi + H+ + AMP + cis-octadec-9-enoyl-coa in the cytosol. acyl coa transferase (c18:1(c9)) (EC 6.2.1.3), encoded by NZ_CP004372_1_176448_174988.

Genes: NZ_CP004372_1_2994603_2996321, NZ_CP004372_1_176448_174988

Subsystem: long chain fatty acid ester synthesis (engineered)